Organism: Bos taurus
Category: Metabolite Pathway / Metabolic
Propagated by homology from SMP0039395

Summary:
A triglyceride (TG, triacylglycerol, TAG, or triacylglyceride) is an ester derived from glycerol and three fatty acids. Triglycerides are the main constituents of body fat in humans and other animals, as well as vegetable fat. They are also present in the blood to enable the bidirectional transference of adipose fat and blood glucose from the liver, and are a major component of human skin oils (Wikipedia). De novo biosynthesis of triglycerides is also known as the phosphatidic acid pathway, and it is mainly associated with the liver and adipose tissue. All membrane-localized enzymes are coloured dark green in the image. First, dihydroxyacetone phosphate (or glycerone phosphate) from glycolysis is used by the cytosolic enzyme glycerol-3-phosphate dehydrogenase [NAD(+)] to synthesize sn-glycerol 3-phosphate. Second, the mitochondrial outer membrane enzyme glycerol-3-phosphate acyltransferase esterifies an acyl-group to the sn-1 position of sn-glycerol 3-phosphate to form 1-acyl-sn-glycerol 3-phosphate (lysophosphatidic acid or LPA). The next three steps are localized to the endoplasmic reticulum membrane. The enzyme 1-acyl-sn-glycerol-3-phosphate acyltransferase converts LPA into phosphatidic acid (1,2-diacyl-sn-glycerol 3-phosphate) by esterifying an acyl-group to the sn-2 position of the glycerol backbone. Next, magnesium-dependent phosphatidate phosphatase catalyzes the conversion of phosphatidic acid into diacylglycerol. Last, the enzyme diacylglycerol O-acyltransferase synthesizes triacylglycerol from diacylglycerol and a fatty acyl-CoA.

Reactions:
1. NADH + Dihydroxyacetone phosphate + Hydrogen Ion => NAD + Glycerol 3-phosphate; catalysed by Glycerol-3-phosphate dehydrogenase [NAD(+)], cytoplasmic (GPD1)
2. Anteisopentacosanoyl-CoA + Glycerol 3-phosphate => Coenzyme A + LPA(a-25:0/0:0); catalysed by Dihydroxyacetone phosphate acyltransferase (GNPAT)
3. Transport: LPA(a-25:0/0:0) [Mitochondrial Outer Membrane] => LPA(a-25:0/0:0) [Endoplasmic Reticulum Membrane]
4. LPA(a-25:0/0:0) + Isohexadecanoyl-CoA => Coenzyme A + PA(a-25:0/i-16:0); catalysed by 1-acyl-sn-glycerol-3-phosphate acyltransferase alpha (AGPAT1)
5. Water + PA(a-25:0/i-16:0) => Phosphate + DG(a-25:0/i-16:0/0:0); catalysed by Lipin 1 (LPIN1)
6. Isohexadecanoyl-CoA + DG(a-25:0/i-16:0/0:0) => Coenzyme A + TG(a-25:0/i-16:0/i-16:0); catalysed by Diacylglycerol O-acyltransferase 1 (DGAT1)

Linked pathways:
Glycolysis via Dihydroxyacetone phosphate

Proteins:
Glycerol-3-phosphate dehydrogenase [NAD(+)], cytoplasmic (GPD1, Q5EA88); Dihydroxyacetone phosphate acyltransferase (GNPAT, A4IF87); Lipin 1 (LPIN1, E1BPE8); Diacylglycerol O-acyltransferase 1 (DGAT1, Q8MK44); 1-acyl-sn-glycerol-3-phosphate acyltransferase alpha (AGPAT1, Q95JH2)

Metabolites:
Anteisopentacosanoyl-CoA; Coenzyme A; DG(a-25:0/i-16:0/0:0); Dihydroxyacetone phosphate; Glycerol 3-phosphate; Hydrogen Ion; Isohexadecanoyl-CoA; LPA(a-25:0/0:0); NAD; NADH; PA(a-25:0/i-16:0); Phosphate; TG(a-25:0/i-16:0/i-16:0); Water

References:
PMID 8944226, PMID 16305752, PMID 11860120, PMID 19393038, PMID 11827942, PMID 12077321

Pathway: De Novo Triacylglycerol Biosynthesis TG(a-25:0/i-16:0/i-16:0) (SMP0110908, PW111951)